Pathway: Biosynthesis of secondary metabolites - Pseudomonas zeae (part 2 of 3)
KEGG pathway pze01110
Organism: Pseudomonas zeae (Prokaryotes > Bacteria > other Gammaproteobacteria > Pseudomonas)
Genes are placed on KEGG's reference pathway by orthology. The organism may not use every step.

Glyoxylate cycle (module M00012, partly present):
(1) Acetyl-CoA + Oxaloacetate <=> Citrate. Citrate + CoA <=> Acetyl-CoA + H2O + Oxaloacetate (R00351, EC 2.3.3.1, 2.3.3.5). Catalysed by citrate synthase: gltA (HU754_009595); 2-methylcitrate synthase: prpC (HU754_010420).
(2) Citrate <=> cis-Aconitate. Citrate <=> cis-Aconitate + H2O (R01325, EC 4.2.1.3). Catalysed by aconitate hydratase 2 / 2-methylisocitrate dehydratase: acnB (HU754_018335); aconitate hydratase A / 2-methylisocitrate dehydratase: acnA (HU754_020695).
(3) cis-Aconitate <=> Isocitrate. Isocitrate <=> cis-Aconitate + H2O (R01900, EC 4.2.1.3). Catalysed by aconitate hydratase 2 / 2-methylisocitrate dehydratase: acnB; aconitate hydratase A / 2-methylisocitrate dehydratase: acnA.
(4) Isocitrate <=> Glyoxylate. Isocitrate <=> Succinate + Glyoxylate (R00479, EC 4.1.3.1). Catalysed by isocitrate/methylisocitrate lyase: aceA (HU754_011495).
(5) Acetyl-CoA + Glyoxylate <=> (S)-Malate. (S)-Malate + CoA <=> Acetyl-CoA + H2O + Glyoxylate (R00472, EC 2.3.3.9). Catalysed by malate synthase: HU754_027720.
(6) (S)-Malate <=> Oxaloacetate. Reaction R00342. No gene is listed for this step.

Trehalose biosynthesis, D-glucose-1P => trehalose (module M00565, partly present):
(1) D-Glucose 1-phosphate <=> ADP-glucose. Reaction R00948. No gene is listed for this step.
(2) ADP-glucose <=> Amylose. ADP-glucose + Amylose <=> ADP + Amylose (R02421, EC 2.4.1.21). Catalysed by starch synthase: glgA (HU754_015875).
(3) Amylose <=> Starch (R02110, EC 2.4.1.18). Catalysed by 1,4-alpha-glucan branching enzyme: glgB (HU754_015945).
(4) Starch <=> Maltodextrin. Starch + n H2O <=> (n+1) Maltodextrin (R11261, EC 3.2.1.68). Catalysed by isoamylase: glgX (HU754_015900).
(5) Maltodextrin <=> 1-alpha-D-[(1->4)-alpha-D-Glucosyl](n-1)-alpha-D-glucopyranoside (R01824, EC 5.4.99.15). Catalysed by (1->4)-alpha-D-glucan 1-alpha-D-glucosylmutase: HU754_015890.
(6) 1-alpha-D-[(1->4)-alpha-D-Glucosyl](n-1)-alpha-D-glucopyranoside <=> alpha,alpha-Trehalose. 1-alpha-D-[(1->4)-alpha-D-Glucosyl](n-1)-alpha-D-glucopyranoside + H2O <=> alpha,alpha-Trehalose + Maltodextrin (R11256, EC 3.2.1.141). Catalysed by maltooligosyltrehalose trehalohydrolase: treZ (HU754_015880).

Ornithine-ammonia cycle (module M00978, partly present):
(1) Ammonia <=> L-Glutamine. ATP + L-Glutamate + Ammonia <=> ADP + Orthophosphate + L-Glutamine (R00253, EC 6.3.1.2). Catalysed by glutamine synthetase: glnA (HU754_002840), HU754_012295, HU754_012375, HU754_014245, HU754_015295, HU754_018660, HU754_022480, HU754_028800, HU754_028810.
(2) L-Glutamine <=> Carbamoyl phosphate. 2 ATP + L-Glutamine + HCO3- + H2O <=> 2 ADP + Orthophosphate + L-Glutamate + Carbamoyl phosphate (R00575, EC 6.3.5.5). Catalysed by carbamoyl-phosphate synthase large subunit: carB (HU754_005275); carbamoyl-phosphate synthase small subunit: carA (HU754_005270).
(3) Carbamoyl phosphate <=> L-Citrulline. Carbamoyl phosphate + L-Ornithine <=> Orthophosphate + L-Citrulline (R01398, EC 2.1.3.3). Catalysed by ornithine carbamoyltransferase: HU754_023160, argF (HU754_023875).
(4) L-Citrulline <=> N-(L-Arginino)succinate. ATP + L-Citrulline + L-Aspartate <=> AMP + Diphosphate + N-(L-Arginino)succinate (R01954, EC 6.3.4.5). Catalysed by argininosuccinate synthase: HU754_023825.
(5) N-(L-Arginino)succinate <=> L-Arginine. N-(L-Arginino)succinate <=> Fumarate + L-Arginine (R01086, EC 4.3.2.1). Catalysed by argininosuccinate lyase: argH (HU754_029190).
(6) L-Arginine <=> CO2 + Ammonia. Reaction R13308. No gene is listed for this step.

C10-C20 isoprenoid biosynthesis, bacteria (module M00364, partly present):
(1) Dimethylallyl diphosphate + Isopentenyl diphosphate <=> Geranyl diphosphate. Dimethylallyl diphosphate + Isopentenyl diphosphate <=> Diphosphate + Geranyl diphosphate (R01658, EC 2.5.1.1). Catalysed by geranylgeranyl diphosphate synthase, type II: ispA (HU754_026755).
(2) Geranyl diphosphate + Isopentenyl diphosphate <=> trans,trans-Farnesyl diphosphate. Geranyl diphosphate + Isopentenyl diphosphate <=> Diphosphate + trans,trans-Farnesyl diphosphate (R02003, EC 2.5.1.10). Catalysed by geranylgeranyl diphosphate synthase, type II: ispA.
(3) trans,trans-Farnesyl diphosphate + Isopentenyl diphosphate <=> Geranylgeranyl diphosphate. trans,trans-Farnesyl diphosphate + Isopentenyl diphosphate <=> Diphosphate + Geranylgeranyl diphosphate (R02061, EC 2.5.1.29). Catalysed by geranylgeranyl diphosphate synthase, type II: ispA.

Further reactions:
  3-Oxo-OPC8-CoA <=> OPC6-CoA. OPC6-CoA + Acetyl-CoA <=> CoA + 3-Oxo-OPC8-CoA (R07891, EC 2.3.1.16). Catalysed by acetyl-CoA acyltransferase: fadA (HU754_020635), HU754_021645.
  3-Oxo-OPC6-CoA <=> OPC4-CoA. OPC4-CoA + Acetyl-CoA <=> CoA + 3-Oxo-OPC6-CoA (R07895, EC 2.3.1.16). Catalysed by acetyl-CoA acyltransferase: fadA, HU754_021645.
  3-Oxo-OPC4-CoA <=> (+)-7-Isojasmonic acid CoA. (+)-7-Isojasmonic acid CoA + Acetyl-CoA <=> CoA + 3-Oxo-OPC4-CoA (R07899, EC 2.3.1.16). Catalysed by acetyl-CoA acyltransferase: fadA, HU754_021645.
  Acetyl-CoA <=> Acetoacetyl-CoA. 2 Acetyl-CoA <=> CoA + Acetoacetyl-CoA (R00238, EC 2.3.1.16, 2.3.1.9). Catalysed by acetyl-CoA C-acetyltransferase: HU754_004720, HU754_010270, HU754_015440, HU754_018635; acetyl-CoA acyltransferase: fadA, HU754_021645.
  trans-Anhydromevalonate 5-phosphate <=> Isopentenyl phosphate. trans-Anhydromevalonate 5-phosphate <=> Isopentenyl phosphate + CO2 (R12895, EC 4.1.1.126). Catalysed by flavin prenyltransferase: HU754_018430, ubiX.
  1,4-Dihydroxy-2-naphthoyl-CoA <=> 1,4-Dihydroxy-2-naphthoate. 1,4-Dihydroxy-2-naphthoyl-CoA + H2O <=> 1,4-Dihydroxy-2-naphthoate + CoA (R07262, EC 3.1.2.28). Catalysed by 1,4-dihydroxy-2-naphthoyl-CoA hydrolase: HU754_022215.
  2-Phosphoglycolate <=> Glycolate. 2-Phosphoglycolate + H2O <=> Glycolate + Orthophosphate (R01334, EC 3.1.3.18). Catalysed by phosphoglycolate phosphatase: HU754_001495, HU754_021985, HU754_027355.
  Glycolate + Oxygen <=> Glyoxylate + Hydrogen peroxide (R00475, EC 1.1.3.15). Catalysed by glycolate dehydrogenase FAD-linked subunit: glcD (HU754_018720); glycolate dehydrogenase FAD-binding subunit: glcE (HU754_018725); glycolate dehydrogenase iron-sulfur subunit: glcF (HU754_018730).
  Hydrogen peroxide <=> Oxygen. 2 Hydrogen peroxide <=> Oxygen + 2 H2O (R00009, EC 1.11.1.6). Catalysed by catalase: katE (HU754_001360), HU754_011150, katB (HU754_025955), HU754_026985.
  Glyoxylate + L-Glutamate <=> 2-Oxoglutarate + Glycine. Glycine + 2-Oxoglutarate <=> Glyoxylate + L-Glutamate (R00372, EC 2.6.1.-). Catalysed by 2-aminoadipate transaminase: HU754_010140.
  Glycine <=> L-Serine. 5,10-Methylenetetrahydrofolate + Glycine + H2O <=> Tetrahydrofolate + L-Serine (R00945, EC 2.1.2.1). Catalysed by glycine hydroxymethyltransferase: HU754_009005, HU754_025905, HU754_027850.
  Hydroxypyruvate <=> D-Glycerate. D-Glycerate + NAD+ <=> Hydroxypyruvate + NADH + H+ (R01388, EC 1.1.1.29, 1.1.1.81). Catalysed by glycerate dehydrogenase: HU754_024965; glyoxylate/hydroxypyruvate/2-ketogluconate reductase: HU754_006145.
  Hydroxypyruvate <=> D-Glycerate. D-Glycerate + NADP+ <=> Hydroxypyruvate + NADPH + H+ (R01392, EC 1.1.1.79, 1.1.1.81). Catalysed by glyoxylate/hydroxypyruvate/2-ketogluconate reductase: HU754_006145.
  Glycine <=> Ammonia. Glycine + Tetrahydrofolate + NAD+ <=> 5,10-Methylenetetrahydrofolate + Ammonia + CO2 + NADH + H+ (R01221, EC 1.4.1.27). Catalysed by glycine cleavage system P protein (glycine dehydrogenase): gcvP (HU754_023185), gcvP (HU754_028900); dihydrolipoyl dehydrogenase: lpdA (HU754_000835), lpdA (HU754_009630), lpdA (HU754_012065); glycine cleavage system T protein (aminomethyltransferase): gcvT (HU754_023195), gcvT (HU754_028915); glycine cleavage system H protein: gcvH (HU754_023180), gcvH (HU754_028910).
  Demethylmenaquinol <=> Menaquinol. Demethylmenaquinol + S-Adenosyl-L-methionine <=> Menaquinol + S-Adenosyl-L-homocysteine (R09736, EC 2.1.1.163). Catalysed by demethylmenaquinone methyltransferase / 2-methoxy-6-polyprenyl-1,4-benzoquinol methylase: ubiE.
  D-Fructose 6-phosphate <=> D-Mannose 6-phosphate. D-Mannose 6-phosphate <=> D-Fructose 6-phosphate (R00772, EC 5.3.1.8). Catalysed by mannose-1-phosphate guanylyltransferase / mannose-6-phosphate isomerase: HU754_000890, HU754_006215.
  D-Mannose 6-phosphate <=> D-Mannose 1-phosphate (R01818, EC 5.4.2.8). Catalysed by phosphomannomutase / phosphoglucomutase: HU754_000145.
  D-Mannose 1-phosphate <=> GDP-mannose. GTP + D-Mannose 1-phosphate <=> Diphosphate + GDP-mannose (R00885, EC 2.7.7.13). Catalysed by mannose-1-phosphate guanylyltransferase / mannose-6-phosphate isomerase: HU754_000890, HU754_006215.
  L-Galactose <=> L-Galactono-1,4-lactone. L-Galactose + NAD+ <=> L-Galactono-1,4-lactone + NADH + H+ (R07675, EC 1.1.1.122). Catalysed by D-threo-aldose 1-dehydrogenase: HU754_011855.
  Anthraniloyl-CoA <=> 2-Methylquinolin-4-ol. Anthraniloyl-CoA + 2 Malonyl-CoA <=> 2-Methylquinolin-4-ol + 3 CO2 + 3 CoA (R12049, EC 2.3.1.-). Catalysed by acyl carrier protein: HU754_003295, HU754_003300, HU754_007745, acpP (HU754_021945).
  Indoleglycerol phosphate <=> Indole. Indoleglycerol phosphate <=> Indole + D-Glyceraldehyde 3-phosphate (R02340, EC 4.2.1.20). Catalysed by tryptophan synthase alpha chain: trpA; tryptophan synthase beta chain: trpB.
  L-Methionine <=> S-Adenosyl-L-methionine. Orthophosphate + Diphosphate + S-Adenosyl-L-methionine <=> ATP + L-Methionine + H2O (R00177, EC 2.5.1.6). Catalysed by S-adenosylmethionine synthetase: metK (HU754_028140).
  L-4-Hydroxyphenylglycine + L-Arginine + L-Serine <=> Nocardicin G. 5 ATP + 3 L-4-Hydroxyphenylglycine + L-Arginine + L-Serine + H2O <=> 5 AMP + 5 Diphosphate + Nocardicin G + L-4-Hydroxyphenylglycyl-L-arginine (R10880). Catalysed by MbtH protein: HU754_020900.
  N6-Hydroxy-L-lysine <=> N6-Acetyl-N6-hydroxy-L-lysine. Acetyl-CoA + N6-Hydroxy-L-lysine <=> CoA + N6-Acetyl-N6-hydroxy-L-lysine (R03168, EC 2.3.1.102). Catalysed by acetyl CoA:N6-hydroxylysine acetyl transferase: HU754_020955.
  L-Arogenate <=> L-Phenylalanine. L-Arogenate <=> L-Phenylalanine + H2O + CO2 (R00691, EC 4.2.1.51, 4.2.1.91). Catalysed by cyclohexadienyl dehydratase: HU754_020300; chorismate mutase / prephenate dehydratase: pheA.
  3-Dehydroshikimate <=> 3,4-Dihydroxybenzoate. 3-Dehydroshikimate <=> 3,4-Dihydroxybenzoate + H2O (R01627, EC 4.2.1.118). Catalysed by 3-dehydroshikimate dehydratase: HU754_026050.
  L-Glutamate + L-Cysteine => gamma-L-Glutamyl-L-cysteine. ATP + L-Glutamate + L-Cysteine <=> ADP + Orthophosphate + gamma-L-Glutamyl-L-cysteine (R00894, EC 6.3.2.2). Catalysed by glutamate---cysteine ligase: gshA (HU754_002325).
  trans,trans-Farnesyl diphosphate <=> di-trans,poly-cis-Undecaprenyl diphosphate. trans,trans-Farnesyl diphosphate + 8 Isopentenyl diphosphate <=> di-trans,poly-cis-Undecaprenyl diphosphate + 8 Diphosphate (R06447, EC 2.5.1.31). Catalysed by undecaprenyl diphosphate synthase: uppS (HU754_007050).
  trans,trans-Farnesyl diphosphate <=> all-trans-Octaprenyl diphosphate. trans,trans-Farnesyl diphosphate + 5 Isopentenyl diphosphate <=> all-trans-Octaprenyl diphosphate + 5 Diphosphate (R09248, EC 2.5.1.90). Catalysed by octaprenyl-diphosphate synthase: HU754_025820.
  Acyl-carrier protein + Malonyl-CoA <=> Malonyl-[acyl-carrier protein]. Malonyl-CoA + Acyl-carrier protein <=> CoA + Malonyl-[acyl-carrier protein] (R01626, EC 2.3.1.39). Catalysed by [acyl-carrier-protein] S-malonyltransferase: fabD (HU754_021955).
  Acetyl-CoA <=> Malonyl-CoA. ATP + Acetyl-CoA + HCO3- <=> ADP + Orthophosphate + Malonyl-CoA (R00742, EC 6.4.1.2). Catalysed by acetyl-CoA carboxylase, biotin carboxylase subunit: accC (HU754_004500); acetyl-CoA carboxylase carboxyl transferase subunit alpha: HU754_007110; acetyl-CoA carboxylase carboxyl transferase subunit beta: accD (HU754_019510); acetyl-CoA carboxylase biotin carboxyl carrier protein: accB (HU754_004505).
  Acetaldehyde <=> Acetate. Acetaldehyde + NAD+ + H2O <=> Acetate + NADH + H+ (R00710, EC 1.2.1.3). Catalysed by aldehyde dehydrogenase (NAD+): HU754_014425.
  Acetate <=> Acetyl-CoA. ATP + Acetate + CoA <=> AMP + Diphosphate + Acetyl-CoA (R00235, EC 6.2.1.1). Catalysed by acetyl-CoA synthetase: HU754_015450, acs (HU754_022675), acs (HU754_025560).
  Propanoyl-CoA + Acetyl-CoA <=> 2-Methylacetoacetyl-CoA. Propanoyl-CoA + Acetyl-CoA <=> CoA + 2-Methylacetoacetyl-CoA (R00927, EC 2.3.1.16). Catalysed by acetyl-CoA acyltransferase: fadA, HU754_021645.
  cis-beta-D-Glucosyl-2-hydroxycinnamate <=> cis-2-Hydroxycinnamate. cis-beta-D-Glucosyl-2-hydroxycinnamate + H2O <=> cis-2-Hydroxycinnamate + D-Glucose (R04998, EC 3.2.1.21). Catalysed by beta-glucosidase: bglX (HU754_007970).
  Acetaldehyde <=> Acetate. Acetaldehyde + NADP+ + H2O <=> Acetate + NADPH + H+ (R00711, EC 1.2.1.-). Catalysed by aldehyde dehydrogenase: HU754_026665.
  Malonyl-CoA <=> Dodecanoyl-[acyl-carrier protein]. Malonyl-CoA + Acetyl-CoA <=> Dodecanoyl-[acyl-carrier protein] (R11671). Catalysed by 3-oxoacyl-[acyl-carrier protein] reductase: fabG (HU754_003220), HU754_004715, HU754_004985, HU754_010350, HU754_014690, fabG (HU754_021950), HU754_023765; enoyl-[acyl-carrier protein] reductase I: HU754_012625; [acyl-carrier-protein] S-malonyltransferase: fabD.
  4-Hydroxybenzoyl-CoA <=> 4-Hydroxybenzoate. 4-Hydroxybenzoyl-CoA + H2O <=> 4-Hydroxybenzoate + CoA (R01301, EC 3.1.2.23). Catalysed by 4-hydroxybenzoyl-CoA thioesterase: ybgC (HU754_023260).
  L-Aspartate <=> Oxaloacetate. L-Aspartate + 2-Oxoglutarate <=> Oxaloacetate + L-Glutamate (R00355, EC 2.6.1.1). Catalysed by aspartate aminotransferase: HU754_009040.
  Oxaloacetate <=> Phosphoenolpyruvate. ATP + Oxaloacetate <=> ADP + Phosphoenolpyruvate + CO2 (R00341, EC 4.1.1.49). Catalysed by phosphoenolpyruvate carboxykinase (ATP): HU754_002380.
  Pyruvate <=> Phosphoenolpyruvate. ATP + Pyruvate + H2O <=> AMP + Phosphoenolpyruvate + Orthophosphate (R00199, EC 2.7.9.2). Catalysed by pyruvate, water dikinase: ppsA (HU754_010455).
  Pyruvate <=> Phosphoenolpyruvate. ATP + Pyruvate <=> ADP + Phosphoenolpyruvate (R00200, EC 2.7.1.40). Catalysed by pyruvate kinase: pyk (HU754_009515), pyk (HU754_023485).
  Pyruvate <=> Acetyl-CoA. Pyruvate + CoA + NAD+ <=> Acetyl-CoA + CO2 + NADH + H+ (R00209, EC 1.2.1.104). Catalysed by pyruvate dehydrogenase E1 component: aceE (HU754_003425), mdeB (HU754_016820); dihydrolipoyl dehydrogenase: lpdA; pyruvate dehydrogenase E2 component (dihydrolipoyllysine-residue acetyltransferase): aceF (HU754_003420).
  4-Coumarate <=> 4-Hydroxystyrene. 4-Coumarate <=> 4-Hydroxystyrene + CO2 (R02952, EC 4.1.1.102). Catalysed by flavin prenyltransferase: HU754_018430, ubiX.
  Sinapyl alcohol <=> Syringyl lignin (R03919, EC 1.11.1.21). Catalysed by catalase-peroxidase: katG (HU754_012745).
  Dopamine <=> 3,4-Dihydroxyphenylacetaldehyde. Dopamine + H2O + Oxygen <=> 3,4-Dihydroxyphenylacetaldehyde + Ammonia + Hydrogen peroxide (R04300, EC 1.4.3.4). Catalysed by monoamine oxidase: HU754_028225.
  L-Tyrosine <=> 3,4-Dihydroxy-L-phenylalanine. L-Tyrosine + Oxygen <=> 3,4-Dihydroxy-L-phenylalanine + H2O (R00731, EC 1.14.18.1). Catalysed by tyrosinase: HU754_014905, HU754_027935.
  L-Tyrosine <=> 3-(4-Hydroxyphenyl)pyruvate. L-Tyrosine + 2-Oxoglutarate <=> 3-(4-Hydroxyphenyl)pyruvate + L-Glutamate (R00734, EC 2.6.1.1, 2.6.1.57, 2.6.1.9). Catalysed by aspartate aminotransferase: HU754_009040; histidinol-phosphate aminotransferase: hisC; aromatic-amino-acid transaminase: HU754_019650.
  Tyramine <=> Dopamine. Tyramine + Oxygen + NADH + H+ <=> Dopamine + NAD+ + H2O (R02383, EC 1.14.18.1). Catalysed by tyrosinase: HU754_014905, HU754_027935.
  Coniferyl alcohol <=> Guaiacyl lignin (R02596, EC 1.11.1.21). Catalysed by catalase-peroxidase: katG.
  4-Coumaryl alcohol <=> p-Hydroxyphenyl lignin (R04007, EC 1.11.1.21). Catalysed by catalase-peroxidase: katG.
  Dimethylallyl diphosphate <=> tRNA containing 6-isopentenyladenosine. Dimethylallyl diphosphate + tRNA adenine <=> Diphosphate + tRNA containing 6-isopentenyladenosine (R01122, EC 2.5.1.75). Catalysed by tRNA dimethylallyltransferase: miaA (HU754_003745).
  Dimethylallyl diphosphate <=> 1-Hydroxy-2-methyl-2-butenyl 4-diphosphate. Dimethylallyl diphosphate + 2 Oxidized ferredoxin + H2O <=> 1-Hydroxy-2-methyl-2-butenyl 4-diphosphate + 2 Reduced ferredoxin + 2 H+ (R08210, EC 1.17.7.4). Catalysed by 4-hydroxy-3-methylbut-2-en-1-yl diphosphate reductase: ispH.
  Menaquinone <=> Menaquinol. Menaquinone + H+ + NADH <=> Menaquinol + NAD+ (R02964, EC 1.6.5.2). Catalysed by NAD(P)H dehydrogenase (quinone): HU754_005015, HU754_012355; NAD(P)H dehydrogenase (quinone): wrbA (HU754_022340).
  2,3-Dihydroxybenzoate <=> Enterochelin. 6 ATP + 3 2,3-Dihydroxybenzoate + 3 L-Serine <=> Enterochelin + 6 AMP + 6 Diphosphate (R07644, EC 6.3.2.14). Catalysed by enterobactin synthetase component D / holo-[acyl-carrier protein] synthase: HU754_022405.
  Phylloquinol <=> Phylloquinone. Phylloquinone + NADH + H+ <=> Phylloquinol + NAD+ (R03816, EC 1.6.5.2). Catalysed by NAD(P)H dehydrogenase (quinone): HU754_005015, HU754_012355; NAD(P)H dehydrogenase (quinone): wrbA.
  L-Valine <=> 3-Methyl-2-oxobutanoic acid. L-Valine + Pyruvate <=> 3-Methyl-2-oxobutanoic acid + L-Alanine (R01215, EC 2.6.1.66). Catalysed by alanine-synthesizing transaminase: HU754_021160.
  L-Valine <=> 3-Methyl-2-oxobutanoic acid. L-Valine + H2O + NAD+ <=> 3-Methyl-2-oxobutanoic acid + Ammonia + NADH + H+ (R01434, EC 1.4.1.9). Catalysed by leucine dehydrogenase: HU754_006040.
  L-Isoleucine <=> (S)-3-Methyl-2-oxopentanoic acid. L-Isoleucine + NAD+ + H2O <=> (S)-3-Methyl-2-oxopentanoic acid + Ammonia + NADH + H+ (R02196, EC 1.4.1.9). Catalysed by leucine dehydrogenase: HU754_006040.
  2-Oxoglutarate <=> Succinyl-CoA. 2-Oxoglutarate + CoA + NAD+ <=> Succinyl-CoA + CO2 + NADH + H+ (R08549, EC 1.2.1.105). Catalysed by 2-oxoglutarate dehydrogenase E1 component: HU754_009620; dihydrolipoyl dehydrogenase: lpdA; 2-oxoglutarate dehydrogenase E2 component (dihydrolipoamide succinyltransferase): odhB (HU754_009625).
  L-Glutamate <=> 2-Oxoglutarate. 2 L-Glutamate + NADP+ <=> L-Glutamine + 2-Oxoglutarate + NADPH + H+ (R00114, EC 1.4.1.13). Catalysed by glutamate synthase (NADPH) large chain: gltB (HU754_003175); glutamate synthase (NADPH) small chain: HU754_003180.
  L-Glutamate <=> L-Glutamyl 5-phosphate. ATP + L-Glutamate <=> ADP + L-Glutamyl 5-phosphate (R00239, EC 2.7.2.11). Catalysed by glutamate 5-kinase: proB (HU754_025800).
  L-Glutamate <=> N-Acetyl-L-glutamate. Acetyl-CoA + L-Glutamate <=> CoA + N-Acetyl-L-glutamate (R00259, EC 2.3.1.1). Catalysed by glutamate N-acetyltransferase / amino-acid N-acetyltransferase: argJ (HU754_023360); amino-acid N-acetyltransferase: argA (HU754_028865).
  N-Acetyl-L-glutamate <=> N-Acetyl-L-glutamate 5-phosphate. ATP + N-Acetyl-L-glutamate <=> ADP + N-Acetyl-L-glutamate 5-phosphate (R02649, EC 2.7.2.8). Catalysed by acetylglutamate kinase: argB (HU754_000150).
  L-Glutamate + L-Aspartate 4-semialdehyde <=> 2-Oxoglutarate + L-2,4-Diaminobutanoate (R06977, EC 2.6.1.76). Catalysed by diaminobutyrate-2-oxoglutarate transaminase: HU754_020905.
  Uroporphyrinogen I <=> Coproporphyrinogen I. Uroporphyrinogen I <=> Coproporphyrinogen I + 4 CO2 (R04972, EC 4.1.1.37). Catalysed by uroporphyrinogen decarboxylase: hemE.
  Protoporphyrin <=> Magnesium protoporphyrin. ATP + Protoporphyrin + Magnesium cation + H2O <=> ADP + Orthophosphate + Magnesium protoporphyrin + 2 H+ (R03877, EC 6.6.1.1). Catalysed by magnesium chelatase subunit I: HU754_013180.
  Heme <=> Heme O. Heme + H2O + trans,trans-Farnesyl diphosphate <=> Heme O + Diphosphate (R07411, EC 2.5.1.141). Catalysed by heme o synthase: cyoE (HU754_001385), cyoE (HU754_024600).
  Heme O <=> Heme A. Heme O + H2O + 2 Acceptor <=> Heme A + 2 Reduced acceptor (R07412, EC 1.17.99.9). Catalysed by heme a synthase: HU754_001390.
  Heme <=> Biliverdin-IX-delta. Heme + 3 Reduced acceptor + 3 Oxygen <=> Biliverdin-IX-delta + CO + Fe2+ + 3 Acceptor + 3 H2O (R11816, EC 1.14.99.58). Catalysed by heme oxygenase (biliverdin-IX-beta and delta-forming): HU754_023120; heme oxygenase (biliverdin-IX-beta and delta-forming): HU754_023760.
  3-Phospho-D-glycerate <=> 3-Phospho-D-glyceroyl phosphate. ATP + 3-Phospho-D-glycerate <=> ADP + 3-Phospho-D-glyceroyl phosphate (R01512, EC 2.7.2.3). Catalysed by phosphoglycerate kinase: HU754_028120.
  3-Phospho-D-glycerate <=> 3-Phosphonooxypyruvate. 3-Phospho-D-glycerate + NAD+ <=> 3-Phosphonooxypyruvate + NADH + H+ (R01513, EC 1.1.1.95). Catalysed by D-3-phosphoglycerate dehydrogenase / 2-oxoglutarate reductase: serA (HU754_028715).
  Glycine <=> Hydrogen cyanide. Glycine + 2 Acceptor <=> Hydrogen cyanide + CO2 + 2 Reduced acceptor (R05704, EC 1.4.99.5). Catalysed by hydrogen cyanide synthase HcnA: hcnA (HU754_011890); hydrogen cyanide synthase HcnB: hcnB (HU754_011895); hydrogen cyanide synthase HcnC: hcnC (HU754_011900).
  L-Serine <=> Pyruvate. L-Serine <=> Pyruvate + Ammonia (R00220, EC 4.3.1.17, 4.3.1.19). Catalysed by L-serine dehydratase: HU754_006065, HU754_023190, HU754_027985; threonine dehydratase: ilvA (HU754_013665), ilvA (HU754_028685).
  L-Serine <=> O-Phospho-L-serine. O-Phospho-L-serine + H2O <=> L-Serine + Orthophosphate (R00582, EC 3.1.3.3). Catalysed by phosphoserine phosphatase: serB (HU754_003625); phosphoserine / homoserine phosphotransferase: thrH.
  O-Phospho-L-serine <=> 3-Phosphonooxypyruvate. O-Phospho-L-serine + 2-Oxoglutarate <=> 3-Phosphonooxypyruvate + L-Glutamate (R04173, EC 2.6.1.52). Catalysed by phosphoserine aminotransferase: serC (HU754_021555).
  L-Serine <=> L-Cysteine. L-Serine + Hydrogen sulfide <=> L-Cysteine + H2O (R00891, EC 4.2.1.22). Catalysed by cystathionine beta-synthase: HU754_017525.
  L-Serine <=> L-Cystathionine. L-Serine + L-Homocysteine <=> L-Cystathionine + H2O (R01290, EC 4.2.1.22). Catalysed by cystathionine beta-synthase: HU754_017525.
  L-Cystathionine <=> L-Cysteine. L-Cystathionine + H2O <=> L-Cysteine + Ammonia + 2-Oxobutanoate (R01001, EC 4.4.1.1). Catalysed by cystathionine gamma-lyase: HU754_017530.
  L-Cystathionine <=> L-Homocysteine. L-Cystathionine + H2O <=> L-Homocysteine + Ammonia + Pyruvate (R01286, EC 4.4.1.13). Catalysed by cysteine-S-conjugate beta-lyase: HU754_014105.
  L-Homocysteine <=> L-Methionine. 5-Methyltetrahydrofolate + L-Homocysteine <=> Tetrahydrofolate + L-Methionine (R00946, EC 2.1.1.13). Catalysed by 5-methyltetrahydrofolate--homocysteine methyltransferase: metH (HU754_013100).
  2-(2'-Methylthio)ethylmalic acid <=> 3-(2'-Methylthio)ethylmalic acid (R08620, EC 4.2.1.170). Catalysed by 3-isopropylmalate/(R)-2-methylmalate dehydratase large subunit: leuC.
  2-Oxo-5-methylthiopentanoic acid <=> Homomethionine. 2-Oxo-5-methylthiopentanoic acid + L-Amino acid <=> Homomethionine + 2-Oxo acid (R08622, EC 2.6.1.-). Catalysed by branched-chain amino acid aminotransferase: HU754_012060.
  L-Homocysteine <=> L-Methionine. 5-Methyltetrahydropteroyltri-L-glutamate + L-Homocysteine <=> Tetrahydropteroyltri-L-glutamate + L-Methionine (R04405, EC 2.1.1.14). Catalysed by 5-methyltetrahydropteroyltriglutamate--homocysteine methyltransferase: metE (HU754_017520).
  D-Glycerate <=> 2-Phospho-D-glycerate. D-Glycerate + ATP <=> 2-Phospho-D-glycerate + ADP (R08572, EC 2.7.1.165). Catalysed by glycerate 2-kinase: HU754_013570; glycerate 2-kinase: HU754_009520.
  2-Phospho-D-glycerate <=> Phosphoenolpyruvate. 2-Phospho-D-glycerate <=> Phosphoenolpyruvate + H2O (R00658, EC 4.2.1.11). Catalysed by enolase 1/2/3: eno (HU754_007130).
  2-Phospho-D-glycerate <=> 3-Phospho-D-glycerate (R01518, EC 5.4.2.12). Catalysed by 2,3-bisphosphoglycerate-independent phosphoglycerate mutase: gpmI (HU754_002780).
  Ammonia <=> Carbamoyl phosphate. ATP + Ammonia + HCO3- <=> ADP + Carbamoyl phosphate + H2O (R00150, EC 2.7.2.2). Catalysed by carbamate kinase: arcC (HU754_023165).
  Ammonia <=> L-Glutamine. L-Glutamine + H2O <=> L-Glutamate + Ammonia (R00256, EC 3.5.1.2, 3.5.1.38, 6.3.5.5). Catalysed by glutaminase: glsB (HU754_018300); carbamoyl-phosphate synthase large subunit: carB; carbamoyl-phosphate synthase small subunit: carA; glutamin-(asparagin-)ase: HU754_019400.
  L-Proline <=> (S)-1-Pyrroline-5-carboxylate. L-Proline + NAD+ <=> (S)-1-Pyrroline-5-carboxylate + NADH + H+ (R01248, EC 1.5.1.2). Catalysed by pyrroline-5-carboxylate reductase: HU754_028385.
  L-Proline <=> (S)-1-Pyrroline-5-carboxylate. L-Proline + NADP+ <=> (S)-1-Pyrroline-5-carboxylate + NADPH + H+ (R01251, EC 1.5.1.2). Catalysed by pyrroline-5-carboxylate reductase: HU754_028385.
  L-Proline <=> (S)-1-Pyrroline-5-carboxylate. L-Proline + Quinone <=> (S)-1-Pyrroline-5-carboxylate + Hydroquinone (R01253, EC 1.5.5.2). Catalysed by RHH-type transcriptional regulator, proline utilization regulon repressor / proline dehydrogenase / delta 1-pyrroline-5-carboxylate dehydrogenase: putA (HU754_003370).
  ATP + Glycerol <=> ADP + sn-Glycerol 3-phosphate (R00847, EC 2.7.1.30). Catalysed by glycerol kinase: glpK (HU754_023900).
  Links D-Glyceraldehyde and D-Glycerate. D-Glyceraldehyde + NAD+ + H2O <=> D-Glycerate + NADH + H+ (R01752, EC 1.2.1.3). Catalysed by aldehyde dehydrogenase (NAD+): HU754_014425.
  Links Triacylglycerol and 1,2-Diacyl-sn-glycerol. Triacylglycerol + H2O <=> 1,2-Diacyl-sn-glycerol + Fatty acid (R02250, EC 3.1.1.3). Catalysed by triacylglycerol lipase: HU754_004280, HU754_013325.
  CDP-diacylglycerol <=> Phosphatidylserine. CDP-diacylglycerol + L-Serine <=> CMP + Phosphatidylserine (R01800, EC 2.7.8.8). Catalysed by CDP-diacylglycerol---serine O-phosphatidyltransferase: pssA (HU754_015480); CDP-diacylglycerol---serine O-phosphatidyltransferase: pssA (HU754_025410).
  Phosphatidylserine <=> Phosphatidylethanolamine. Phosphatidylserine <=> Phosphatidylethanolamine + CO2 (R02055, EC 4.1.1.65). Catalysed by phosphatidylserine decarboxylase: psd (HU754_003640).
  Phosphatidate <=> CDP-diacylglycerol. CTP + Phosphatidate <=> Diphosphate + CDP-diacylglycerol (R01799, EC 2.7.7.41). Catalysed by phosphatidate cytidylyltransferase: HU754_007055.
  CDP-diacylglycerol <=> Phosphatidylcholine. CDP-diacylglycerol + Choline <=> CMP + Phosphatidylcholine (R05794, EC 2.7.8.24). Catalysed by phosphatidylcholine synthase: HU754_018545.
  Phosphatidate <=> 1-Acyl-sn-glycerol 3-phosphate. Phosphatidate + CoA <=> 1-Acyl-sn-glycerol 3-phosphate + Acyl-CoA (R02241, EC 2.3.1.51). Catalysed by 1-acyl-sn-glycerol-3-phosphate acyltransferase: HU754_001070, HU754_010290.
  1,2-Diacyl-sn-glycerol <=> Phosphatidate. ATP + 1,2-Diacyl-sn-glycerol <=> ADP + Phosphatidate (R02240, EC 2.7.1.107). Catalysed by diacylglycerol kinase (ATP): HU754_007420.
  ADP <=> ATP. ATP + NDP <=> ADP + Nucleoside triphosphate (R00331, EC 2.7.4.6). Catalysed by nucleoside-diphosphate kinase: ndk (HU754_024325).
  L-Glutamate 5-semialdehyde <=> L-Glutamyl 5-phosphate. L-Glutamate 5-semialdehyde + Orthophosphate + NADP+ <=> L-Glutamyl 5-phosphate + NADPH + H+ (R03313, EC 1.2.1.41). Catalysed by glutamate-5-semialdehyde dehydrogenase: HU754_018295, HU754_026570.
  N-Acetyl-L-glutamate 5-semialdehyde <=> N-Acetyl-L-glutamate 5-phosphate. N-Acetyl-L-glutamate 5-semialdehyde + Orthophosphate + NADP+ <=> N-Acetyl-L-glutamate 5-phosphate + NADPH + H+ (R03443, EC 1.2.1.38). Catalysed by N-acetyl-gamma-glutamyl-phosphate reductase: argC (HU754_027275).
